One subsystem of Path2Models BMID000000140527, a genome-scale metabolic model of Corynebacterium glutamicum (strain ATCC 13032 / DSM 20300 / JCM 1318 / LMG 3730 / NCIMB 10025): 28 reactions and 41 genes.
The model assigns no subsystems; reactions are grouped by the KEGG pathway of their KEGG reaction, so a group may be only a fragment of its pathway. Arrows are two-way because the pipeline did not curate directions.

reaction | equation | compartment | EC | gene rule | PMID
alpha-D-Glucose 6-phosphate ketol-isomerase | beta-D-fructofuranose 6-phosphate(2-) <-> alpha-D-glucose 6-phosphate(2-) | intracellular | 5.3.1.9 | pgi [NCgl0817] or MetaCyc_GJDM_847_MONOMER | -
alpha-D-Glucose 1-phosphate 1,6-phosphomutase | alpha-D-glucose 6-phosphate(2-) <-> alpha-D-glucose 1-phosphate(2-) | intracellular | 5.4.2.10, 5.4.2.2, 5.4.2.5, 5.4.2.6, 5.4.2.8 | pgm [NCgl2453] or MetaCyc_GJDM_2520_MONOMER | -
UTP:alpha-D-glucose-1-phosphate uridylyltransferase | H(+) + diphosphate(3-) + UDP-D-glucose(2-) <-> H(+) + UTP (3-) + alpha-D-glucose 1-phosphate(2-) | intracellular | 2.7.7.9 | CGL_RS01885 [NCgl0356] or CGL_RS04430 [NCgl0846] or MetaCyc_GJDM_374_MONOMER or MetaCyc_GJDM_876_MONOMER | -
ATP:alpha-D-glucose-1-phosphate adenylyltransferase | H(+) + ATP + alpha-D-glucose 1-phosphate(2-) <-> diphosphate(3-) + ADP-D-glucose | intracellular | 2.7.7.27 | glgC [NCgl1073] or MetaCyc_GJDM_1105_MONOMER | -
ADP-glucose:1,4-alpha-D-glucan 4-alpha-D-glucosyltransferase | linear maltodextrin + ADP <-> ADP-D-glucose + linear maltodextrin | intracellular | 2.4.1.21 | glgA [NCgl1072] | -
1,4-alpha-D-Glucan:1,4-alpha-D-glucan 6-alpha-D-(1,4-alpha-D-glucano)-transferase | linear maltodextrin <-> starch | intracellular | 2.4.1.18 | glgB [NCgl1177] | -
1,4-alpha-D-Glucan glucanohydrolase | starch <-> starch + H2O | intracellular | 3.2.1.1 | treS [NCgl2221] | -
1,4-alpha-D-Glucan:orthophosphate alpha-D-glucosyltransferase | linear maltodextrin + alpha-D-glucose 1-phosphate(2-) <-> starch + phosphate | intracellular | 2.4.1.1 | malP [NCgl1255] or glgP [NCgl2006] | -
R09995 | alpha,alpha-trehalose <-> starch | intracellular | - | glgX [NCgl2026] or treY [NCgl2037] or treZ [NCgl2045] | -
Cyclomaltodextrin dextrin-hydrolase (decyclizing) | H2O + Cyclomaltodextrin <-> linear maltodextrin | intracellular | 3.2.1.54 | CGL_RS04465 [NCgl0853] | -
1,4-alpha-D-Glucan:1,4-alpha-D-glucan 4-alpha-D-glycosyltransferase | maltose <-> D-glucopyranose + linear maltodextrin | intracellular | 2.4.1.25 | malQ [NCgl2217] | -
alpha-maltose 1-phosphate:(1->4)-alpha-D-glucan 4-alpha-D-maltosyltransferase | linear maltodextrin + phosphate <-> alpha-maltose 1-phosphate + linear maltodextrin | intracellular | 2.4.99.16 | CGL_RS06105 [NCgl1178] | -
ADP-glucose: D-glucose 1-alpha-D-glucosyltransferase | H(+) + alpha,alpha-trehalose + ADP <-> D-glucopyranose + ADP-D-glucose | intracellular | 2.4.1.245 | MetaCyc_GJDM_2280_MONOMER | -
CTP:alpha-D-glucose-1-phosphate cytidylyltransferase | H(+) + diphosphate(3-) + CDP-D-glucose(2-) <-> H(+) + CTP(3-) + alpha-D-glucose 1-phosphate(2-) | intracellular | 2.7.7.33 | MetaCyc_GJDM_733_MONOMER | -
ATP:alpha-D-glucose 6-phosphotransferase | H(+) + alpha-D-glucose 6-phosphate(2-) + ADP <-> ATP + alpha-D-glucose | intracellular | 2.7.1.1, 2.7.1.2 | CGL_RS10850 [NCgl2105] or CGL_RS13210 [NCgl2558] or ppgK [NCgl1835] | -
sucrose alpha-glucohydrolase | sucrose + H2O <-> beta-D-fructofuranose + alpha-D-glucose | intracellular | 3.2.1.20, 3.2.1.21, 3.2.1.22, 3.2.1.26, 3.2.1.48 | CGL_RS05570 [NCgl1071] or scrB [NCgl2554] or MetaCyc_GJDM_1103_MONOMER or MetaCyc_GJDM_2633_MONOMER | -
D-Glucoside glucohydrolase | H2O + D-glucoside <-> a primary alcohol + alpha-D-glucose | intracellular | 3.2.1.21 | CGL_RS01660 [NCgl0311] | -
maltose glucohydrolase | maltose + H2O <-> 2 alpha-D-glucose | intracellular | 3.2.1.20 | malQ [NCgl2217] | -
alpha-D-Glucose 6-phosphate phosphohydrolase | H2O + alpha-D-glucose 6-phosphate(2-) <-> phosphate + alpha-D-glucose | intracellular | 3.1.3.9 | ppgK [NCgl1835] or CGL_RS10850 [NCgl2105] or CGL_RS13210 [NCgl2558] | -
Sucrose 6-phosphate fructohydrolase | H2O + Sucrose 6-phosphate <-> beta-D-fructofuranose + alpha-D-glucose 6-phosphate(2-) | intracellular | 3.2.1.26, 3.2.1.- | CGL_RS05570 [NCgl1071] or scrB [NCgl2554] | -
UDPglucose:D-glucose-6-phosphate 1-alpha-D-glucosyltransferase | H(+) + UDP + alpha,alpha-trehalose 6-phosphate(2-) <-> alpha-D-glucose 6-phosphate(2-) + UDP-D-glucose(2-) | intracellular | 2.4.1.15 | CGL_RS13100 [NCgl2535] or MetaCyc_GJDM_2614_MONOMER | -
UDP-glucose:NAD+ 6-oxidoreductase | H2O + UDP-D-glucose(2-) + 2 NAD(+) <-> 3 H(+) + 2 NADH(2-) + UDP-alpha-D-glucuronate(3-) | intracellular | 1.1.1.22 | CGL_RS01860 [NCgl0351] or CGL_RS14185 [NCgl2750] or MetaCyc_GJDM_369_MONOMER or MetaCyc_GJDM_2829_MONOMER | -
ATP:D-fructose 6-phosphotransferase | H(+) + ADP + beta-D-fructofuranose 6-phosphate(2-) <-> beta-D-fructofuranose + ATP | intracellular | 2.7.1.1, 2.7.1.4 | MetaCyc_GJDM_164_MONOMER | -
cellobiose glucohydrolase | H2O + cellobiose <-> 2 beta-D-glucose | intracellular | 3.2.1.21 | CGL_RS01660 [NCgl0311] | -
1,4-beta-D-Glucan glucohydrolase | H2O + Cellulose <-> beta-D-glucose + Cellulose | intracellular | 3.2.1.21 | CGL_RS01660 [NCgl0311] | -
protein-Npi-phospho-L-histidine:sugar phosphotransferase | 2 H(+) + Sucrose 6-phosphate + Protein histidine <-> sucrose + Protein N(pi)-phospho-L-histidine | intracellular | 2.7.1.69 | CGL_RS13185 [NCgl2553] | -
Trehalose-6-phosphate phosphohydrolase | H2O + alpha,alpha-trehalose 6-phosphate(2-) <-> alpha,alpha-trehalose + phosphate | intracellular | 3.1.3.12 | otsB [NCgl2537] or MetaCyc_GJDM_2616_MONOMER | -
Maltose alpha-D-glucosylmutase | alpha,alpha-trehalose <-> maltose | intracellular | 5.4.99.16, 5.4.99.6 | treS [NCgl2221] | -

Genes: pgi, MetaCyc_GJDM_847_MONOMER, pgm, MetaCyc_GJDM_2520_MONOMER, CGL_RS10850, CGL_RS13210, ppgK, CGL_RS01885, CGL_RS04430, MetaCyc_GJDM_374_MONOMER, MetaCyc_GJDM_876_MONOMER, CGL_RS01860, CGL_RS14185, MetaCyc_GJDM_369_MONOMER, MetaCyc_GJDM_2829_MONOMER, CGL_RS01660, CGL_RS05570, scrB, MetaCyc_GJDM_1103_MONOMER, MetaCyc_GJDM_2633_MONOMER, CGL_RS13185, CGL_RS13100, MetaCyc_GJDM_2614_MONOMER, glgC, MetaCyc_GJDM_1105_MONOMER, glgB, otsB, MetaCyc_GJDM_2616_MONOMER, CGL_RS04465, treS, malP, glgP, malQ, glgA, CGL_RS06105, glgX, treY, treZ, MetaCyc_GJDM_164_MONOMER, MetaCyc_GJDM_733_MONOMER, MetaCyc_GJDM_2280_MONOMER

Subsystem: Starch and sucrose metabolism